iCTH665 (maranasgroup/iCTH669): Cell Envelope Biosynthesis
Organism: an organism or community that the file does not name
47 reactions and 34 genes.
The model file names no subsystems; reactions are grouped by the subsystem or pathway that their identifiers have in BiGG, VMH, KEGG or MetaCyc, so a group may be only a fragment of its pathway.

1. UDP-N-acetylglucosamine 2-epimerase, EC 5.1.3.14
   UDP N acetylglucosamine c => UDP N acetyl D mannosamine c  (cytosol)
   Genes: GenBank_UDP__N__acetylglucosamine_2__epimerase_Clo1313_0188
   Rhea 17213, 17214, 17215, 17216; KEGG R00420; MetaNetX MNXR55976

2. UDP-N-acetylglucosamine 1-carboxyvinyltransferase, EC 2.5.1.7
   Phosphoenolpyruvate_c + UDP N acetylglucosamine c => Phosphate_c + UDP N acetylglucosamine enolpyruvate c  (cytosol)
   Genes: GenBank_UDP__N__acetylglucosamine_1__carboxyvinyltransferase_Clo1313_0202 or GenBank_UDP__N__acetylglucosamine_1__carboxyvinyltransferase_Clo1313_2989 or GenBank_UDP__N__acetylglucosamine_1__carboxyvinyltransferase_Clo1313_1245
   Rhea 18681, 18682, 18683, 18684; KEGG R00660; MetaNetX MNXR55980

3. 5'-nucleotidase (UMP), EC 2.7.7.22
   GDP mannose c + Phosphate_c => GDP_c + D Mannose1 phosphate c + H plus c  (cytosol)
   Rhea 12905, 12906, 12907, 12908; KEGG R00883; MetaNetX MNXR101376 Closed in the default model.

4. Alpha-D-glucose cytidylyltransferase, EC 2.7.7.33
   CTP_c + H plus c + Glucose 1 phosphate c => CDP glucose c + PPi_c  (cytosol)
   Genes: GenBank_glucose__1__phosphate_cytidylyltransferase_Clo1313_0148
   Rhea 18213, 18214, 18215, 18216; KEGG R00956; MetaNetX MNXR33817

5. CDP glucose 4 6 dehydratase, EC 4.2.1.45
   CDP glucose c => CDP 4 dehydro 6 deoxy D glucose c + H2O_c  (cytosol)
   Genes: GenBank_CDP__glucose_4,6__dehydratase_Clo1313_0147
   Rhea 17153, 17154, 17155, 17156; KEGG R02426; MetaNetX MNXR15051

6. CDP 4 dehydro 6 deoxyglucose reductase, EC 1.17.1.1
   CDP 4 dehydro 6 deoxy D glucose c + H plus c + NADH_c => CDP 4 dehydro 3 6 dideoxy D glucose c + H2O_c + NAD_c  (cytosol)
   Genes: GenBank_DegT/DnrJ/EryC1/StrS_aminotransferase_Clo1313_0145
   Rhea 19653, 19654, 19655, 19656; KEGG R03391; MetaNetX MNXR15326

7. 3-hydroxyacyl-[acyl-carrier-protein] dehydratase (n-C10:0), EC 2.3.1.-, 2.3.1.85, 2.3.1.86, 4.2.1.58, 4.2.1.59, 4.2.1.60, 4.2.1.61
   R 3 Hydroxydecanoyl acyl carrier protein c <=> H2O_c + 2E Decenoyl acp c  (cytosol)
   Genes: GenBank_beta__hydroxyacyl__acyl__carrier__protein_dehydratase_FabZ_Clo1313_0213
   KEGG R04535; MetaNetX MNXR141

8. 3-hydroxyacyl-[acyl-carrier-protein] dehydratase (n-C8:0), EC 2.3.1.-, 2.3.1.85, 2.3.1.86, 4.2.1.58, 4.2.1.59, 4.2.1.61
   R 3 Hydroxyoctanoyl acyl carrier protein c + H plus c <=> H2O_c + 2E Octenoyl acp c  (cytosol)
   Genes: GenBank_beta__hydroxyacyl__acyl__carrier__protein_dehydratase_FabZ_Clo1313_0213
   KEGG R04537; MetaNetX MNXR152

9. 3-hydroxyacyl-[acyl-carrier-protein] dehydratase (n-C16:0), EC 2.3.1.-, 2.3.1.85, 2.3.1.86, 4.2.1.59, 4.2.1.61
   R 3 hydroxypalmitoyl acyl carrierprotein c <=> H2O_c + 2E Hexadecenoyl acp c  (cytosol)
   Genes: GenBank_beta__hydroxyacyl__acyl__carrier__protein_dehydratase_FabZ_Clo1313_0213
   KEGG R04544; MetaNetX MNXR146

10. 3-hydroxyacyl-[acyl-carrier-protein] dehydratase (n-C14:0), EC 2.3.1.-, 2.3.1.85, 2.3.1.86, 4.2.1.59, 4.2.1.61
   HMA_c <=> H2O_c + 2E Tetradecenoyl acp c  (cytosol)
   Genes: GenBank_beta__hydroxyacyl__acyl__carrier__protein_dehydratase_FabZ_Clo1313_0213
   KEGG R04568; MetaNetX MNXR144

11. 3-hydroxyacyl-[acyl-carrier-protein] dehydratase (n-C6:0), EC 2.3.1.-, 2.3.1.85, 2.3.1.86, 4.2.1.58, 4.2.1.59
   D 3 Hydroxyhexanoyl acp c <=> H2O_c + 2E Hexenoyl acp c  (cytosol)
   Genes: GenBank_beta__hydroxyacyl__acyl__carrier__protein_dehydratase_FabZ_Clo1313_0213
   KEGG R04954; MetaNetX MNXR151

12. 3-hydroxyacyl-[acyl-carrier-protein] dehydratase (n-C12:0), EC 2.3.1.-, 2.3.1.85, 2.3.1.86, 4.2.1.58, 4.2.1.59, 4.2.1.60, 4.2.1.61
   D 3 Hydroxydodecanoyl acp c <=> H2O_c + 2E Dodecenoyl acp c  (cytosol)
   Genes: GenBank_beta__hydroxyacyl__acyl__carrier__protein_dehydratase_FabZ_Clo1313_0213
   KEGG R04965; MetaNetX MNXR142

13. 3-hydroxyacyl-[acyl-carrier-protein] dehydratase (n-C18:0), EC 4.2.1.-, 4.2.1.59, 4.2.1.134
   R 3 Hydroxyoctadecanoyl acyl carrierprotein c <=> H2O_c + trans octadec 2 enoyl acyl carrier protein c  (cytosol)
   Genes: GenBank_beta__hydroxyacyl__acyl__carrier__protein_dehydratase_FabZ_Clo1313_0213
   KEGG R07764; MetaNetX MNXR148

14. UDPglucose 6-dehydrogenase, EC 1.1.1.22
   H2O_c + 2 NAD_c + UDP glucose c => 3 H plus c + 2 NADH_c + UDPglucuronate_c  (cytosol)
   Genes: GenBank_nucleotide_sugar_dehydrogenase_Clo1313_0901
   Rhea 23596, 23597, 23598, 23599; KEGG R00286; MetaNetX MNXR24865

15. UDP-N-acetylenolpyruvoylglucosamine reductase, EC 1.1.1.158
   H plus c + NADPH_c + UDP N acetylglucosamine enolpyruvate c => NADP_c + UDP MurNAc c  (cytosol)
   Genes: GenBank_UDP__N__acetylenolpyruvoylglucosamine_reductase_Clo1313_2119
   Rhea 12248, 12249, 12250, 12251; KEGG R03192; MetaNetX MNXR55988

16. 3-oxoacyl-[acyl-carrier-protein] reductase (n-C4:0), EC 1.1.1.100, 2.3.1.85, 2.3.1.86
   R 3 Hydroxybutanoyl acyl carrier protein c + NADP_c <=> Acetoacetyl ACP c + H plus c + NADPH_c  (cytosol)
   Genes: GenBank_3__oxoacyl__acyl__carrier__protein_reductase_Clo1313_1283 or GenBank_short__chain_dehydrogenase/reductase_SDR_Clo1313_2272
   KEGG R04533; MetaNetX MNXR15709

17. Enoyl-[acyl-carrier-protein] reductase (NADH) (n-C4:0, EC 1.3.1.9, 2.3.1.86
   Butyryl ACP c + NAD_c <=> But 2 enoyl acyl carrier protein c + H plus c + NADH_c  (cytosol)
   Genes: GenBank_short__chain_dehydrogenase/reductase_SDR_Clo1313_0720
   KEGG R04429; MetaNetX MNXR1843

18. 3-oxoacyl-[acyl-carrier-protein] reductase (n-C10:0), EC 1.1.1.100, 2.3.1.85, 2.3.1.86
   R 3 Hydroxydecanoyl acyl carrier protein c + NADP_c <=> 3 oxodecanoyl acp c + H plus c + NADPH_c  (cytosol)
   Genes: GenBank_3__oxoacyl__acyl__carrier__protein_reductase_Clo1313_1283 or GenBank_short__chain_dehydrogenase/reductase_SDR_Clo1313_2272
   KEGG R04534; MetaNetX MNXR185

19. 3-oxoacyl-[acyl-carrier-protein] reductase (n-C8:0), EC 1.1.1.100, 2.3.1.85, 2.3.1.86
   R 3 Hydroxyoctanoyl acyl carrier protein c + NADP_c <=> 3 oxooctanoyl acp c + H plus c + NADPH_c  (cytosol)
   Genes: GenBank_3__oxoacyl__acyl__carrier__protein_reductase_Clo1313_1283 or GenBank_short__chain_dehydrogenase/reductase_SDR_Clo1313_2272
   KEGG R04536; MetaNetX MNXR196

20. 3-oxoacyl-[acyl-carrier-protein] reductase (n-C16:0), EC 1.1.1.100, 2.3.1.85, 2.3.1.86
   R 3 hydroxypalmitoyl acyl carrierprotein c + NADP_c <=> 3 oxohexadecanoyl acp c + H plus c + NADPH_c  (cytosol)
   Genes: GenBank_3__oxoacyl__acyl__carrier__protein_reductase_Clo1313_1283 or GenBank_short__chain_dehydrogenase/reductase_SDR_Clo1313_2272
   KEGG R04543; MetaNetX MNXR190

21. 3-oxoacyl-[acyl-carrier-protein] reductase (n-C14:0), EC 1.1.1.100, 2.3.1.85, 2.3.1.86
   HMA_c + NADP_c <=> 3 oxotetradecanoyl acp c + H plus c + NADPH_c  (cytosol)
   Genes: GenBank_3__oxoacyl__acyl__carrier__protein_reductase_Clo1313_1283 or GenBank_short__chain_dehydrogenase/reductase_SDR_Clo1313_2272
   KEGG R04566; MetaNetX MNXR188

22. Enoyl-[acyl-carrier-protein] reductase (NADH) (n-C12:0), EC 1.3.1.9, 2.3.1.86
   Dodecanoyl ACP c + NAD_c <=> H plus c + NADH_c + 2E Dodecenoyl acp c  (cytosol)
   Genes: GenBank_short__chain_dehydrogenase/reductase_SDR_Clo1313_0720
   KEGG R04724; MetaNetX MNXR55308

23. 3-oxoacyl-[acyl-carrier-protein] synthase (n-C14:0), EC 2.3.1.41, 2.3.1.85, 2.3.1.86, 2.3.1.179
   Dodecanoyl ACP c + H plus c + Malonyl acyl carrierprotein c => 3 oxotetradecanoyl acp c + acyl carrier protein (ACP) + CO2_c  (cytosol)
   Genes: GenBank_3__oxoacyl__acyl__carrier__protein_synthase_2_Clo1313_1285 or GenBank_Beta__ketoacyl_synthase_Clo1313_2097 or GenBank_3__oxoacyl__acyl__carrier__protein_synthase_III_Clo1313_1281 or GenBank_Beta__ketoacyl__acyl__carrier__protein_synthase_I_Clo1313_2100 or GenBank_Beta__ketoacyl__acyl__carrier__protein_synthase_I_Clo1313_2102
   KEGG R04726; MetaNetX MNXR54913

24. 3-oxoacyl-[acyl-carrier-protein] synthase (n-C6:0), EC 2.3.1.41, 2.3.1.85, 2.3.1.86, 2.3.1.179
   Butyryl ACP c + H plus c + Malonyl acyl carrierprotein c => 3 Oxohexanoyl acp c + acyl carrier protein (ACP) + CO2_c  (cytosol)
   Genes: GenBank_3__oxoacyl__acyl__carrier__protein_synthase_2_Clo1313_1285
   KEGG R04952; MetaNetX MNXR36125

25. 3-oxoacyl-[acyl-carrier-protein] reductase (n-C6:0), EC 1.1.1.100, 2.3.1.85, 2.3.1.86
   D 3 Hydroxyhexanoyl acp c + NADP_c <=> 3 Oxohexanoyl acp c + H plus c + NADPH_c  (cytosol)
   Genes: GenBank_3__oxoacyl__acyl__carrier__protein_reductase_Clo1313_1283 or GenBank_short__chain_dehydrogenase/reductase_SDR_Clo1313_2272
   KEGG R04953; MetaNetX MNXR195

26. Hexanoyl-[acyl-carrier protein]:malonyl-CoA C-acyltransferase(decarboxylating, oxoacyl- and enoyl-reducing), EC 1.3.1.9, 2.3.1.86
   Hexanoyl ACP c + NAD_c <=> H plus c + NADH_c + 2E Hexenoyl acp c  (cytosol)
   Genes: GenBank_short__chain_dehydrogenase/reductase_SDR_Clo1313_0720
   KEGG R04955; MetaNetX MNXR1845

27. Octanoyl-[acyl-carrier protein]:malonyl-CoA C-acyltransferase(decarboxylating, oxoacyl- and enoyl-reducing), EC 1.3.1.9, 2.3.1.86
   NAD_c + Octanoyl ACP c <=> 2 H plus c + NADH_c + 2E Octenoyl acp c  (cytosol)
   Genes: GenBank_short__chain_dehydrogenase/reductase_SDR_Clo1313_0720
   KEGG R04958; MetaNetX MNXR1847

28. Octanoyl-[acyl-carrier protein]:malonyl-[acyl-carrier-protein] C-acyltransferase (decarboxylating), EC 2.3.1.41, 2.3.1.85, 2.3.1.86, 2.3.1.179
   H plus c + Malonyl acyl carrierprotein c + Octanoyl ACP c => 3 oxodecanoyl acp c + acyl carrier protein (ACP) + CO2_c  (cytosol)
   Genes: GenBank_3__oxoacyl__acyl__carrier__protein_synthase_2_Clo1313_1285 or GenBank_Beta__ketoacyl_synthase_Clo1313_2097 or GenBank_3__oxoacyl__acyl__carrier__protein_synthase_III_Clo1313_1281 or GenBank_Beta__ketoacyl__acyl__carrier__protein_synthase_I_Clo1313_2100 or GenBank_Beta__ketoacyl__acyl__carrier__protein_synthase_I_Clo1313_2102
   KEGG R04960; MetaNetX MNXR36127

29. Decanoyl-[acyl-carrier protein]:malonyl-[acyl-carrier-protein] C-acyltransferase (decarboxylating), EC 2.3.1.41, 2.3.1.85, 2.3.1.86, 2.3.1.179
   Decanoyl ACP c + H plus c + Malonyl acyl carrierprotein c => 3 oxododecanoyl acp c + acyl carrier protein (ACP) + CO2_c  (cytosol)
   Genes: GenBank_3__oxoacyl__acyl__carrier__protein_synthase_2_Clo1313_1285 or GenBank_Beta__ketoacyl_synthase_Clo1313_2097 or GenBank_3__oxoacyl__acyl__carrier__protein_synthase_III_Clo1313_1281 or GenBank_Beta__ketoacyl__acyl__carrier__protein_synthase_I_Clo1313_2100 or GenBank_Beta__ketoacyl__acyl__carrier__protein_synthase_I_Clo1313_2102
   KEGG R04963; MetaNetX MNXR36128

30. 3-oxoacyl-[acyl-carrier-protein] reductase (n-C12:0), EC 1.1.1.100, 2.3.1.85, 2.3.1.86
   D 3 Hydroxydodecanoyl acp c + NADP_c <=> 3 oxododecanoyl acp c + H plus c + NADPH_c  (cytosol)
   Genes: GenBank_3__oxoacyl__acyl__carrier__protein_reductase_Clo1313_1283 or GenBank_short__chain_dehydrogenase/reductase_SDR_Clo1313_2272
   KEGG R04964; MetaNetX MNXR186

31. Tetradecanoyl-[acyl-carrier protein]:malonyl-CoA C-acyltransferase(decarboxylating, oxoacyl- and enoyl-reducing), EC 1.3.1.9, 2.3.1.86
   NAD_c + Myristoyl ACP c <=> H plus c + NADH_c + 2E Tetradecenoyl acp c  (cytosol)
   Genes: GenBank_short__chain_dehydrogenase/reductase_SDR_Clo1313_0720
   KEGG R04966; MetaNetX MNXR1831

32. Tetradecanoyl-[acyl-carrier protein]:malonyl-[acyl-carrier-protein] C-acyltransferase (decarboxylating), EC 2.3.1.41, 2.3.1.85, 2.3.1.86, 2.3.1.179
   H plus c + Malonyl acyl carrierprotein c + Myristoyl ACP c => 3 oxohexadecanoyl acp c + acyl carrier protein (ACP) + CO2_c  (cytosol)
   Genes: GenBank_3__oxoacyl__acyl__carrier__protein_synthase_2_Clo1313_1285 or GenBank_Beta__ketoacyl_synthase_Clo1313_2097 or GenBank_3__oxoacyl__acyl__carrier__protein_synthase_III_Clo1313_1281 or GenBank_Beta__ketoacyl__acyl__carrier__protein_synthase_I_Clo1313_2100 or GenBank_Beta__ketoacyl__acyl__carrier__protein_synthase_I_Clo1313_2102
   KEGG R04968; MetaNetX MNXR36129

33. Decanoyl-[acyl-carrier protein]:malonyl-CoA C-acyltransferase(decarboxylating, oxoacyl- and enoyl-reducing), EC 1.3.1.9, 2.3.1.86
   Decanoyl ACP c + NAD_c <=> NADH_c + 2E Decenoyl acp c  (cytosol)
   Genes: GenBank_short__chain_dehydrogenase/reductase_SDR_Clo1313_0720
   KEGG R04961; MetaNetX MNXR1825

34. UDP-N-acetylmuramoyl-L-alanine synthetase, EC 6.3.2.8
   L Alanine c + ATP_c + UDP MurNAc c => ADP_c + H plus c + Phosphate_c + UDP N acetylmuramoyl L alanine c  (cytosol)
   Genes: GenBank_UDP__N__acetylmuramate/alanine_ligase_Clo1313_0214
   Rhea 23372, 23373, 23374, 23375; KEGG R03193; MetaNetX MNXR55986

35. UDP-N-acetylmuramoyl-L-alanyl-D-glutamate synthetase, EC 6.3.2.9
   ATP_c + D Glutamate c + UDP N acetylmuramoyl L alanine c => ADP_c + H plus c + Phosphate_c + UDP N acetylmuramoyl L alanyl D glutamate c  (cytosol)
   Genes: GenBank_UDP__N__acetylmuramoylalanine/D__glutamate_ligase_Clo1313_1172
   Rhea 16429, 16430, 16431, 16432; KEGG R02783; MetaNetX MNXR5205

36. UDP-N-acetylmuramoyl-L-alanyl-D-glutamate:(L)-meso-2,6-diaminoheptanedioate gamma-ligase (ADP-forming);, EC 6.3.2.13
   meso 2 6 Diaminopimelate c + ATP_c + UDP N acetylmuramoyl L alanyl D glutamate c => ADP_c + H plus c + Phosphate_c + UDP N acetylmuramoyl L alanyl D gamma glutamyl meso 2 6 diaminopimelate c  (cytosol)
   Genes: GenBank_UDP__N__acetylmuramyl__tripeptide_synthetase_Clo1313_1240
   Rhea 23676, 23677, 23678, 23679; KEGG R02788; MetaNetX MNXR5186

37. UDP-N-acetylmuramoyl-L-alanyl-D-glutamyl-meso-2,6-diaminopimeloyl-D-alanyl-D-alanine synthetase, EC 6.3.2.10
   ATP_c + Ala Ala c + UDP N acetylmuramoyl L alanyl D gamma glutamyl meso 2 6 diaminopimelate c => ADP_c + H plus c + Phosphate_c + UDP N acetylmuramoyl L alanyl D glutamyl 6 carboxy L lysyl D alanyl D alanine c  (cytosol)
   Genes: GenBank_UDP__N__acetylmuramoylalanyl__D__glutamyl__2,6__diaminopimelate/D__alanyl__D__alanyl_ligase_Clo1313_1241
   Rhea 28374, 28375, 28376, 28377; KEGG R04617; MetaNetX MNXR5251

38. GDP-D-mannose dehydratase, EC 4.2.1.47
   GDP mannose c <=> GDP 4 dehydro D rhamnose c + H2O_c  (cytosol)
   Genes: GenBank_NAD__dependent_epimerase/dehydratase_Clo1313_0892
   KEGG R00888

39. Glutamine-fructose-6-phosphate transaminase, EC 2.6.1.16
   D fructose 6 phosphate c + L Glutamine c => D Glucosamine phosphate c + L Glutamate c  (cytosol)
   Genes: GenBank_glucosamine/fructose__6__phosphate_aminotransferase,_isomerizing_Clo1313_1099
   Rhea 13237, 13238, 13239, 13240; KEGG R00768; MetaNetX MNXR37162

40. Phosphoglucosamine mutase, EC 5.4.2.10
   D Glucosamine1 phosphate c <=> D Glucosamine phosphate c  (cytosol)
   Genes: GenBank_phosphoglucosamine_mutase_Clo1313_1098
   Rhea 23424, 23425, 23426, 23427; KEGG R02060; MetaNetX MNXR4183

41. Glutamate racemase, EC 5.1.1.3
   L Glutamate c <=> D Glutamate c  (cytosol)
   Genes: GenBank_glutamate_racemase_Clo1313_2608
   Rhea 12813, 12814, 12815, 12816; KEGG R00260; MetaNetX MNXR31606

42. D-alanine-D-alanine ligase (reversible), EC 6.3.2.4
   2 D Alanine c + ATP_c => ADP_c + Ala Ala c + H plus c + Phosphate_c  (cytosol)
   Genes: GenBank_D__alanine/D__alanine_ligase_Clo1313_2609 or GenBank_ATP__dependent_carboxylate__amine_ligase_domain_protein_ATP__grasp_Clo1313_0236
   Rhea 11224, 11225, 11226, 11227; KEGG R01150; MetaNetX MNXR614

43. hexanoyl-[acyl-carrier protein]:malonyl-[acyl-carrier-protein] C-acyltransferase (decarboxylating), EC 2.3.1.41, 2.3.1.85, 2.3.1.86, 2.3.1.179
   Hexanoyl ACP c + Malonyl acyl carrierprotein c => 3 oxooctanoyl acp c + acyl carrier protein (ACP) + CO2_c  (cytosol)
   Genes: GenBank_3__oxoacyl__acyl__carrier__protein_synthase_2_Clo1313_1285 or GenBank_Beta__ketoacyl_synthase_Clo1313_2097 or GenBank_3__oxoacyl__acyl__carrier__protein_synthase_III_Clo1313_1281 or GenBank_Beta__ketoacyl__acyl__carrier__protein_synthase_I_Clo1313_2100 or GenBank_Beta__ketoacyl__acyl__carrier__protein_synthase_I_Clo1313_2102
   KEGG R04957; MetaNetX MNXR36126

44. UDP-N-acetyl-D-glucosamine:undecaprenyl-diphospho-N-acetylmuramoyl-L-alanyl-gamma-D-glutamyl-meso-2,6-diaminopimeloyl-D-alanyl-D-alanine 4-beta-N-acetylglucosaminlytransferase, EC 2.4.1.227
   UDP N acetylglucosamine c + Undecaprenyl diphospho N acetylmuramoyl L alanyl D glutamyl meso 2 6 diaminopimeloyl D alanyl D alanine c => Undecaprenyl diphospho N acetylmuramoyl N acetylglucosamine L ala D glu meso 2 6 diaminopimeloyl D ala D ala c + UDP_c + H plus c  (cytosol)
   Genes: GenBank_UDP__N__acetylglucosamine____N__acetylmuramyl__pentapeptide_pyrophosphoryl__undecaprenol_N__acetylglucosamine_transferase_Clo1313_1244
   Rhea 31227, 31228, 31229, 31230; KEGG R05032, R06174; MetaNetX MNXR55985

45. Glucosamine-1-phosphate N-acetyltransferase, EC 2.3.1.157
   Acetyl CoA c + D Glucosamine1 phosphate c => N Acetyl D glucosamine1 phosphate c + CoA_c + H plus c  (cytosol)
   Genes: GenBank_UDP__N__acetylglucosamine_pyrophosphorylase_Clo1313_0217
   Rhea 13725, 13726, 13727, 13728; KEGG R05332; MetaNetX MNXR2417

46. DTDPglucose 4,6-dehydratase, EC 4.2.1.46
   dTDPglucose_c => dTDP 4 oxo 6 deoxy D glucose c + H2O_c  (cytosol)
   Genes: GenBank_NAD__dependent_epimerase/dehydratase_Clo1313_1127 or GenBank_NAD__dependent_epimerase/dehydratase_Clo1313_2893
   Rhea 17221, 17222, 17223, 17224; KEGG R06513; MetaNetX MNXR5009

47. DTDP-4-dehydrorhamnose 3,5-epimerase, EC 5.1.3.13
   dTDP 4 oxo 6 deoxy D glucose c => dTDP 4 oxo L rhamnose c  (cytosol)
   Genes: GenBank_dTDP__4__dehydrorhamnose_3,5__epimerase_Clo1313_0887 or GenBank_dTDP__4__dehydrorhamnose_3,5__epimerase_Clo1313_0146
   Rhea 16969, 16970, 16971, 16972; KEGG R06514; MetaNetX MNXR20325